One subsystem of 1749074.0 (lanl/friendlyNets), a genome-scale metabolic model of Mycoplasma sp. (ex Biomphalaria glabrata): 78 reactions and 10 genes.
The model file names no subsystems; reactions are grouped by the subsystem or pathway that their identifiers have in BiGG, VMH, KEGG or MetaCyc, so a group may be only a fragment of its pathway.

1. Lead (Pb+2) ABC transporter
   Pb [cytosol] + H2O [cytosol] + ATP [cytosol] → Pb [extracellular space] + ADP [cytosol] + Phosphate [cytosol] + H+ [cytosol]
   Genes: WP_085055999.1

2. salicin transport via PEP:Pyr PTS
   Phosphoenolpyruvate [cytosol] + Salicin [extracellular space] ⇌ Pyruvate [cytosol] + Salicin-6P [cytosol]
   Genes: WP_085056129.1

3. D-glucosamine transport via PEP:Pyr PTS
   GLUM [extracellular space] + Phosphoenolpyruvate [cytosol] ⇌ D-Glucosamine phosphate [cytosol] + Pyruvate [cytosol]
   Genes: WP_085056129.1

4. D-fructose transport via PEP:Pyr PTS
   D-Fructose [extracellular space] + Phosphoenolpyruvate [cytosol] ⇌ D-fructose-1-phosphate [cytosol] + Pyruvate [cytosol]
   Genes: WP_085056129.1

5. mannitol transport via PEP:Pyr PTS
   D-Mannitol [extracellular space] + Phosphoenolpyruvate [cytosol] ⇌ D-mannitol-1-phosphate [cytosol] + Pyruvate [cytosol]
   Genes: WP_085056129.1

6. maltose transport via PEP:Pyr PTS
   Maltose [extracellular space] + Phosphoenolpyruvate [cytosol] ⇌ maltose-6-phosphate [cytosol] + Pyruvate [cytosol]
   Genes: WP_085056129.1

7. sucrose transport via PEP:Pyr PTS
   Sucrose [extracellular space] + Phosphoenolpyruvate [cytosol] ⇌ 6-Phosphosucrose [cytosol] + Pyruvate [cytosol]
   Genes: WP_085056129.1

8. Galactitol transport via PEP:Pyr PTS
   Dulcose [extracellular space] + Phosphoenolpyruvate [cytosol] ⇌ Galactitol 1-phosphate [cytosol] + Pyruvate [cytosol]
   Genes: WP_085056129.1

9. N-Acetyl-D-glucosamine transport via PEP:Pyr PTS
   N-Acetyl-D-glucosamine [extracellular space] + Phosphoenolpyruvate [cytosol] ⇌ Pyruvate [cytosol] + N-Acetyl-D-glucosamine 6-phosphate [cytosol]
   Genes: WP_085056129.1

10. arbutin transport via PEP:Pyr PTS
   Ursin [extracellular space] + Phosphoenolpyruvate [cytosol] ⇌ Arbutin-6P [cytosol] + Pyruvate [cytosol]
   Genes: WP_085056129.1

11. D-sorbitol transport via PEP:Pyr PTS (periplasm)
   Sorbitol [extracellular space] + Phosphoenolpyruvate [cytosol] ⇌ Sorbitol 6-phosphate [cytosol] + Pyruvate [cytosol]
   Genes: WP_085056129.1

12. D-mannose transport via PEP:Pyr PTS
   D-Mannose [extracellular space] + Phosphoenolpyruvate [cytosol] ⇌ D-mannose-6-phosphate [cytosol] + Pyruvate [cytosol]
   Genes: WP_085056477.1 and WP_085056129.1 and WP_085056477.1 and WP_085056477.1

13. D-glucose transport via PEP:Pyr PTS
   D-Glucose [extracellular space] + Phosphoenolpyruvate [cytosol] ⇌ D-glucose-6-phosphate [cytosol] + Pyruvate [cytosol]
   Genes: WP_085056129.1

14. trehalose transport via PEP:Pyr PTS
   TRHL [extracellular space] + Phosphoenolpyruvate [cytosol] ⇌ Trehalose 6-phosphate [cytosol] + Pyruvate [cytosol]
   Genes: WP_085056129.1

15. Cadmium-translocating P-type ATPase, EC 3.6.3.3, 3.6.3.46, 3.A.3.-.-
   Cd2+ [cytosol] + H2O [cytosol] + ATP [cytosol] → Cd2+ [extracellular space] + ADP [cytosol] + Phosphate [cytosol] + H+ [cytosol]
   Genes: WP_085055999.1

16. phosphate-transporting ATPase, EC 3.6.3.27, 3.A.1.7.-, 7.3.2.1
   Phosphate [extracellular space] + H2O [cytosol] + ATP [cytosol] → ADP [cytosol] + 2 Phosphate [cytosol] + H+ [cytosol]
   Genes: WP_085056235.1 or WP_085056327.1 or WP_085056326.1

17. spermidine transport via ABC system, EC 3.6.3.31
   Spermidine [extracellular space] + H2O [cytosol] + ATP [cytosol] → Spermidine [cytosol] + ADP [cytosol] + Phosphate [cytosol] + H+ [cytosol]
   Genes: WP_085056071.1 or WP_157061695.1

18. putrescine transport via ABC system, EC 3.6.3.31
   Putrescine [extracellular space] + H2O [cytosol] + ATP [cytosol] → Putrescine [cytosol] + ADP [cytosol] + Phosphate [cytosol] + H+ [cytosol]
   Genes: WP_085056071.1 or WP_157061695.1

19. iron (II) transport via diffusion (extracellular to periplasm)
   Fe2+ [cytosol] ⇌ Fe2+ [extracellular space]
   Genes: WP_085056340.1

20. Mercury (Hg+2) ABC transporter (periplasm)
   Hg2+ [cytosol] + H2O [cytosol] + ATP [cytosol] → Hg2+ [extracellular space] + ADP [cytosol] + Phosphate [cytosol] + H+ [cytosol]
   Genes: WP_085055999.1

21. potassium transport out via proton antiport, EC 2.A.37.-.-
   K+ [cytosol] + H+ [extracellular space] ⇌ K+ [extracellular space] + H+ [cytosol]
   Genes: WP_085056108.1

22. H2Ot5
   H2O [cytosol] → H2O [extracellular space]

23. Mg2+-importing ATPase, EC 3.6.3.2, 7.2.2.m
   Mg [extracellular space] + H2O [cytosol] + ATP [cytosol] → Mg [cytosol] + ADP [cytosol] + Phosphate [cytosol] + H+ [cytosol]

24. ATP phosphohydrolase (ferric-ion-transporting), EC 3.6.3.30, 7.2.2.e
   fe3 [extracellular space] + H2O [cytosol] + ATP [cytosol] → fe3 [cytosol] + ADP [cytosol] + Phosphate [cytosol] + H+ [cytosol]

25. CO2 transporter via diffusion
   CO2 [extracellular space] ⇌ CO2 [cytosol]

26. ADNt2r
   H+ [extracellular space] + Adenosine [extracellular space] → H+ [cytosol] + Adenosine [cytosol]

27. 4-Hydroxybenzoate transport via proton symport
   H+ [extracellular space] + 4-Hydroxybenzoate [extracellular space] → 4-Hydroxybenzoate [cytosol] + H+ [cytosol]

28. CoA transporter
   CoA [extracellular space] → CoA [cytosol]

29. Glycogen transport via proton symport
   H+ [extracellular space] + Glycogen [extracellular space] → Glycogen [cytosol] + H+ [cytosol]

30. calcium transport in/out via proton antiporter, EC 2.A.19.-.-
   Ca2+ [extracellular space] + H+ [cytosol] → Ca2+ [cytosol] + H+ [extracellular space]

31. Transport of thymidine, extracellular
   H+ [extracellular space] + Thymidine [extracellular space] → H+ [cytosol] + Thymidine [cytosol]

32. NMN permease (periplasm)
   Nicotinamide ribonucleotide [extracellular space] → Nicotinamide ribonucleotide [cytosol]

33. Fatty acid (dodecanoate) transport via facilitated irreversible diffusion (extracellular to periplasm)
   ddca [extracellular space] → ddca [cytosol]

34. oligopeptide-transporting ATPase, EC 3.6.3.23, 3.A.1.5.-
   H2O [cytosol] + ATP [cytosol] + Gly-Met [extracellular space] → ADP [cytosol] + Phosphate [cytosol] + H+ [cytosol] + Gly-Met [cytosol]

35. Transport of 7,8-diaminononanoate, extracellular
   7-8-Diaminononanoate [cytosol] + H+ [cytosol] → H+ [extracellular space] + 7-8-Diaminononanoate [extracellular space]

36. S-adenosylmethionine permease SAM3
   S-Adenosyl-L-methionine [extracellular space] + H+ [extracellular space] → S-Adenosyl-L-methionine [cytosol] + H+ [cytosol]

37. Transport of deoxyadenosine, extracellular
   H+ [extracellular space] + Deoxyadenosine [extracellular space] → H+ [cytosol] + Deoxyadenosine [cytosol]

38. Branched chain amino acid:H+ symporter (Isoleucine)
   H+ [extracellular space] + L-Isoleucine [extracellular space] → H+ [cytosol] + L-Isoleucine [cytosol]

39. NADH dehydrogenase (demethylmenaquinone-8 & 2.8 protons), EC 1.6.5.3
   NAD [cytosol] + 2.8 H+ [extracellular space] + 2-Demethylmenaquinol 8 [cytosol] → NADH [cytosol] + 3.8 H+ [cytosol] + 2-Demethylmenaquinone 8 [cytosol]

40. ARGt2
   L-Arginine [extracellular space] + H+ [extracellular space] → L-Arginine [cytosol] + H+ [cytosol]

41. riboflavin transport in via proton symport
   H+ [extracellular space] + Riboflavin [extracellular space] → H+ [cytosol] + Riboflavin [cytosol]

42. Heme transport via ABC system
   H2O [cytosol] + ATP [cytosol] + Heme [extracellular space] → ADP [cytosol] + Phosphate [cytosol] + Heme [cytosol] + H+ [cytosol]

43. HISt2
   H+ [extracellular space] + L-Histidine [extracellular space] → H+ [cytosol] + L-Histidine [cytosol]

44. Thiamine transporter
   H+ [extracellular space] + Thiamin [extracellular space] → Thiamin [cytosol] + H+ [cytosol]

45. L-lysine transport in via proton symport (periplasm)
   L-Lysine [extracellular space] + H+ [extracellular space] → L-Lysine [cytosol] + H+ [cytosol]

46. chorismate transport in/out via proton symport
   H+ [extracellular space] + Chorismate [extracellular space] → Chorismate [cytosol] + H+ [cytosol]

47. ZN2t4
   Zn2+ [extracellular space] + H+ [cytosol] + K+ [cytosol] → Zn2+ [cytosol] + H+ [extracellular space] + K+ [extracellular space]

48. L-tryptophan transport in via proton symport, EC 2.A.3.1.-
   L-Tryptophan [extracellular space] + H+ [extracellular space] → L-Tryptophan [cytosol] + H+ [cytosol]

49. NADP transporter
   NADP [extracellular space] → NADP [cytosol]

50. Glycine betaine transport via proton symport, reversible, EC 2.A.1.6.-
   H+ [extracellular space] + BET [extracellular space] → H+ [cytosol] + BET [cytosol]

51. Tetradecanoate transport via proton symport
   H+ [extracellular space] + Myristic acid [extracellular space] → Myristic acid [cytosol] + H+ [cytosol]

52. manganese transport in via proton symport, EC 2.A.55.-.-
   Mn2+ [extracellular space] + H+ [extracellular space] → Mn2+ [cytosol] + H+ [cytosol]

53. cobalt (Co+2) transport via diffusion (extracellular to periplasm)
   Co2+ [extracellular space] → Co2+ [cytosol]

54. oligopeptide-transporting ATPase, EC 3.6.3.23, 3.A.1.5.-
   H2O [cytosol] + ATP [cytosol] + Ala-Leu [extracellular space] → ADP [cytosol] + Phosphate [cytosol] + H+ [cytosol] + Ala-Leu [cytosol]

55. Transport of 8-amino-7-oxononanoate, extracellular
   H+ [extracellular space] + 8-Amino-7-oxononanoate [extracellular space] → H+ [cytosol] + 8-Amino-7-oxononanoate [cytosol]

56. oligopeptide-transporting ATPase, EC 3.6.3.23
   H2O [cytosol] + ATP [cytosol] + gly-asp-L [extracellular space] → ADP [cytosol] + Phosphate [cytosol] + H+ [cytosol] + gly-asp-L [cytosol]

57. Hypoxanthine ion-coupled transport
   H+ [extracellular space] + HYXN [extracellular space] → H+ [cytosol] + HYXN [cytosol]

58. Dipeptide transport via ABC system (gly-pro-L), EC 3.A.1.5.-
   H2O [cytosol] + ATP [cytosol] + gly-pro-L [extracellular space] → ADP [cytosol] + Phosphate [cytosol] + H+ [cytosol] + gly-pro-L [cytosol]

59. TYRt6, EC 2.A.3.1.-
   H+ [extracellular space] + L-Tyrosine [extracellular space] → H+ [cytosol] + L-Tyrosine [cytosol]

60. M-diaminopimelic acid ABC transport (periplasm), EC 7.4.2.-
   H2O [cytosol] + ATP [cytosol] + meso-2,6-Diaminopimelate [extracellular space] → ADP [cytosol] + Phosphate [cytosol] + H+ [cytosol] + meso-2,6-Diaminopimelate [cytosol]

61. Dipeptide transport via ABC system (gly-glu)
   H2O [cytosol] + ATP [cytosol] + gly-glu-L [extracellular space] → ADP [cytosol] + Phosphate [cytosol] + H+ [cytosol] + gly-glu-L [cytosol]

62. L-valine transport in via proton symport
   H+ [extracellular space] + L-Valine [extracellular space] → H+ [cytosol] + L-Valine [cytosol]

63. folate transport via proton simport
   H+ [extracellular space] + Folate [extracellular space] → H+ [cytosol] + Folate [cytosol]

64. Dipeptide transport via ABC system (gly-asn), EC 3.A.1.5.-
   H2O [cytosol] + ATP [cytosol] + gly-asn-L [extracellular space] → ADP [cytosol] + Phosphate [cytosol] + H+ [cytosol] + gly-asn-L [cytosol]

65. oligopeptide-transporting ATPase, EC 3.6.3.23, 3.A.1.5.-
   H2O [cytosol] + ATP [cytosol] + Ala-His [extracellular space] → ADP [cytosol] + Phosphate [cytosol] + H+ [cytosol] + Ala-His [cytosol]

66. PHEt6, EC 2.A.3.1.-
   L-Phenylalanine [extracellular space] + H+ [extracellular space] → L-Phenylalanine [cytosol] + H+ [cytosol]

67. 1,2 diacylglycerol transport via flipping (periplasm to cytoplasm, n-C18:0)
   1,2-Diacyl-sn-glycerol dioctadecanoyl [extracellular space] → 1,2-Diacyl-sn-glycerol dioctadecanoyl [cytosol]

68. Reduced glutathione via ABC system (periplasm), EC 7.4.2.i
   H2O [cytosol] + ATP [cytosol] + GSH [extracellular space] → ADP [cytosol] + Phosphate [cytosol] + GSH [cytosol] + H+ [cytosol]

69. 2-Aminoethylphosphonate transport via ABC system
   H2O [cytosol] + ATP [cytosol] + Ciliatine [extracellular space] → Ciliatine [cytosol] + ADP [cytosol] + Phosphate [cytosol] + H+ [cytosol]

70. D-alanyl-D-alanine (DalaDala) transport via ABC system (periplasm), EC 3.6.3.23
   H2O [cytosol] + ATP [cytosol] + Ala-Ala [extracellular space] → ADP [cytosol] + Phosphate [cytosol] + H+ [cytosol] + Ala-Ala [cytosol]

71. Chloride/proton antiport
   H+ [cytosol] + 2 Cl- [extracellular space] → H+ [extracellular space] + 2 Cl- [cytosol]

72. magnesium (Mg+2) transport in/out via proton antiport (periplasm)
   2 H+ [cytosol] + Mg [extracellular space] → 2 H+ [extracellular space] + Mg [cytosol]

73. TRANS-RXNBWI-115525
   H+ [cytosol] + fe3 [extracellular space] → H+ [extracellular space] + fe3 [cytosol]

74. Nitrate reductase (Ubiquinol-8), EC 1.7.99.4
   H+ [extracellular space] + Nitrate [cytosol] + Ubiquinol-8 [cytosol] → H2O [cytosol] + Nitrite [cytosol] + Ubiquinone-8 [cytosol]

75. Copper transport via ABC system
   Cu2+ [extracellular space] + H2O [cytosol] + ATP [cytosol] → Cu2+ [cytosol] + ADP [cytosol] + Phosphate [cytosol] + H+ [cytosol]
   Genes: WP_085055999.1

76. Copper-transporting ATPase, EC 3.6.3.-, 3.6.3.4, 3.A.3.-.-
   H2O [cytosol] + ATP [cytosol] + Cu2+ [cytosol] → ADP [cytosol] + Phosphate [cytosol] + Cu2+ [extracellular space] + H+ [cytosol]
   Genes: WP_085055999.1

77. cytochrome-aa oxidase (2 protons translocated)
   cytochrome-aa-red [cytosol] + 0.5 O2 [cytosol] + 4 H+ [cytosol] → cytochrome-aa-ox [cytosol] + H2O [cytosol] + 2 H+ [extracellular space]

78. cytochrome-aa reductase (menaquinol: 2 protons)
   Menaquinol 8 [cytosol] + cytochrome-aa-ox [cytosol] → 2 H+ [extracellular space] + Menaquinone 8 [cytosol] + cytochrome-aa-red [cytosol]

Genes: WP_085055999.1, WP_085056129.1, WP_085056235.1, WP_085056327.1, WP_085056326.1, WP_085056071.1, WP_157061695.1, WP_085056477.1, WP_085056340.1, WP_085056108.1

Subsystem: Transport